iCS382 (desmondlun/MOST): TCA Cycle
Organism: Toxoplasma gondii
11 reactions.

reaction | equation | compartment | EC | gene rule | PMID
2.3.3.8: ATP citrate synthase | CoA + ATP + citrate -> ADP + phosphate + acetyl-CoA + oxaloacetate | cytosol | 2.3.3.8 | - | 18336823
6.4.1.1: pyruvate carboxylase | H+ + HCO3- + ATP + pyruvate -> oxaloacetate + phosphate + ADP | mitochondrion | 6.4.1.1 | - | 18336823
2.3.3.1: citrate (Si)-synthase | oxaloacetate + H2O + acetyl-CoA -> CoA + citrate | mitochondrion | 2.3.3.1 | - | 18336823
4.2.1.3: aconitate hydratase | citrate <-> isocitrate | mitochondrion | 4.2.1.3 | - | 18336823
1.1.1.42: isocitrate dehydrogenase (NADP+) | NADP+ + isocitrate <-> NADPH + H+ + 2-oxoglutarate + CO2 | mitochondrion | 1.1.1.42 | - | 18336823
1.2.4.2: oxoglutarate dehydrogenase (succinyl-transferring) | 2-oxoglutarate + protein-N6-(lipoyl)lysine -> CO2 + protein-N6-(S-succinyldihydrolipoyl)lysine | mitochondrion | 1.2.4.2 | - | 18336823
2.3.1.61: dihydrolipoyllysine-residue succinyltransferase | CoA + protein-N6-(S-succinyldihydrolipoyl)lysine <-> protein-N6-(dihydrolipoyl)lysine + succinyl-CoA | mitochondrion | 2.3.1.61 | - | 18336823
6.2.1.5: succinate-CoA ligase (ADP-forming) | phosphate + succinyl-CoA + ADP <-> CoA + succinate + ATP | mitochondrion | 6.2.1.5 | - | 18336823
1.3.5.1: succinate dehydrogenase (ubiquinone) | ubiquinone + succinate -> ubiquinol + fumarate | mitochondrion | 1.3.5.1 | - | -
4.2.1.2: fumarate hydratase | H2O + fumarate <-> (S)-malate | mitochondrion | 4.2.1.2 | - | -
1.1.1.37: malate dehydrogenase | NAD+ + (S)-malate -> H+ + NADH + oxaloacetate | mitochondrion | 1.1.1.37 | - | 18336823